Metabolic pathways - Mycoplasma aquilae
KEGG pathway maql01100
Organism: Mycoplasma aquilae (Prokaryotes > Bacteria > Mycoplasmatota > Mycoplasma)
Projected from a reference pathway through KEGG orthologs, so not all of it need apply to this organism.
Only part of this genome's gene assignments is listed here.
Class: Pathway map

## Glycolysis, core module involving three-carbon compounds (module M00002, complete in this genome)
(1) Glycerone phosphate <=> D-Glyceraldehyde 3-phosphate. D-Glyceraldehyde 3-phosphate <=> Glycerone phosphate (R01015, EC 5.3.1.1). Catalysed by triosephosphate isomerase (TIM): tpiA (ACM0IS_02865).
(2) D-Glyceraldehyde 3-phosphate <=> 3-Phospho-D-glyceroyl phosphate. D-Glyceraldehyde 3-phosphate + Orthophosphate + NAD+ <=> 3-Phospho-D-glyceroyl phosphate + NADH + H+ (R01061, EC 1.2.1.12). Catalysed by glyceraldehyde 3-phosphate dehydrogenase (phosphorylating): gap (ACM0IS_01585).
(3) 3-Phospho-D-glyceroyl phosphate <=> 3-Phospho-D-glycerate. Reaction R01512.
(4) 3-Phospho-D-glycerate <=> 2-Phospho-D-glycerate. 2-Phospho-D-glycerate <=> 3-Phospho-D-glycerate (R01518, EC 5.4.2.12). Catalysed by 2,3-bisphosphoglycerate-independent phosphoglycerate mutase: gpmI (ACM0IS_02245).
(5) 2-Phospho-D-glycerate <=> Phosphoenolpyruvate. 2-Phospho-D-glycerate <=> Phosphoenolpyruvate + H2O (R00658, EC 4.2.1.11). Catalysed by enolase 1/2/3: eno (ACM0IS_00115).
(6) Phosphoenolpyruvate <=> Pyruvate. ATP + Pyruvate <=> ADP + Phosphoenolpyruvate (R00200, EC 2.7.1.40). Catalysed by pyruvate kinase: pyk (ACM0IS_00510).

## Further reactions
D-Glyceraldehyde 3-phosphate + Glycerone phosphate <=> D-Fructose 1,6-bisphosphate. D-Fructose 1,6-bisphosphate <=> Glycerone phosphate + D-Glyceraldehyde 3-phosphate (R01068, EC 4.1.2.13). Catalysed by fructose-bisphosphate aldolase, class II: fba (ACM0IS_03185).
D-Erythrose 4-phosphate + Glycerone phosphate <=> Sedoheptulose 1,7-bisphosphate. Sedoheptulose 1,7-bisphosphate <=> Glycerone phosphate + D-Erythrose 4-phosphate (R01829, EC 4.1.2.13). Catalysed by fructose-bisphosphate aldolase, class II: fba.
D-Ribose 5-phosphate <=> D-Ribulose 5-phosphate (R01056, EC 5.3.1.6). Catalysed by ribose 5-phosphate isomerase B: ACM0IS_03015.
L-Methionine <=> S-Adenosyl-L-methionine. Orthophosphate + Diphosphate + S-Adenosyl-L-methionine <=> ATP + L-Methionine + H2O (R00177, EC 2.5.1.6). Catalysed by S-adenosylmethionine synthetase: metK (ACM0IS_01765).
Glycine <=> L-Serine. 5,10-Methylenetetrahydrofolate + Glycine + H2O <=> Tetrahydrofolate + L-Serine (R00945, EC 2.1.2.1). Catalysed by glycine hydroxymethyltransferase: glyA (ACM0IS_01750).
L-Glutamate <=> L-Glutamyl-tRNA(Glu). tRNA(Glu) + L-Glutamate + ATP <=> L-Glutamyl-tRNA(Glu) + Diphosphate + AMP (R05578, EC 6.1.1.24). Catalysed by nondiscriminating glutamyl-tRNA synthetase: gltX (ACM0IS_03260).
Guanosine <=> alpha-D-Ribose 1-phosphate. Guanosine + Orthophosphate <=> Guanine + alpha-D-Ribose 1-phosphate (R02147, EC 2.4.2.1). Catalysed by purine-nucleoside phosphorylase: deoD (ACM0IS_02195).
Adenylyl-[sulfur-carrier protein] <=> Thiocarboxy-[sulfur-carrier protein]. [Enzyme]-S-sulfanylcysteine + Adenylyl-[sulfur-carrier protein] + Reduced acceptor <=> AMP + Thiocarboxy-[sulfur-carrier protein] + [Enzyme]-cysteine + Acceptor (R07461, EC 2.8.1.4). Catalysed by tRNA uracil 4-sulfurtransferase: thiI (ACM0IS_03455).
Deamino-NAD+ <=> NAD+. ATP + Deamino-NAD+ + Ammonia <=> AMP + Diphosphate + NAD+ (R00189, EC 6.3.1.5). Catalysed by NAD+ synthase: nadE (ACM0IS_02350).
Pantetheine 4'-phosphate <=> Dephospho-CoA. ATP + Pantetheine 4'-phosphate <=> Diphosphate + Dephospho-CoA (R03035, EC 2.7.7.3). Catalysed by pantetheine-phosphate adenylyltransferase: coaD (ACM0IS_00495).
Inosine <=> Hypoxanthine. Inosine + Orthophosphate <=> Hypoxanthine + alpha-D-Ribose 1-phosphate (R01863, EC 2.4.2.1). Catalysed by purine-nucleoside phosphorylase: deoD.
dTMP <=> dTDP. ATP + dTMP <=> ADP + dTDP (R02094, EC 2.7.4.9). Catalysed by dTMP kinase: tmk (ACM0IS_03095).
UMP <=> UDP. ATP + UMP <=> ADP + UDP (R00158, EC 2.7.4.22). Catalysed by uridylate kinase: pyrH (ACM0IS_03060).
L-Glutamate <=> L-Glutamine. L-Glutamine + H2O <=> L-Glutamate + Ammonia (R00256, EC 3.5.1.2). Catalysed by glutaminase: glsA (ACM0IS_03500).
Phosphoenolpyruvate <=> Pyruvate. Nucleoside triphosphate + Pyruvate <=> NDP + Phosphoenolpyruvate (R02320, EC 2.7.1.40). Catalysed by pyruvate kinase: pyk.
D-Glutamate <=> D-Glutamine. D-Glutamine + H2O <=> D-Glutamate + Ammonia (R01579, EC 3.5.1.2). Catalysed by glutaminase: glsA.
GDP <=> GTP. GTP + Pyruvate <=> GDP + Phosphoenolpyruvate (R00430, EC 2.7.1.40). Catalysed by pyruvate kinase: pyk.
Guanine <=> GMP. GMP + Diphosphate <=> Guanine + 5-Phospho-alpha-D-ribose 1-diphosphate (R01229, EC 2.4.2.8). Catalysed by hypoxanthine phosphoribosyltransferase: hpt (ACM0IS_03415).
Xanthine <=> Xanthosine 5'-phosphate. Xanthosine 5'-phosphate + Diphosphate <=> Xanthine + 5-Phospho-alpha-D-ribose 1-diphosphate (R02142, EC 2.4.2.8). Catalysed by hypoxanthine phosphoribosyltransferase: hpt.
Xanthosine <=> Xanthine. Xanthosine + Orthophosphate <=> Xanthine + alpha-D-Ribose 1-phosphate (R02297, EC 2.4.2.1). Catalysed by purine-nucleoside phosphorylase: deoD.
Deoxyguanosine <=> Guanine. Deoxyguanosine + Orthophosphate <=> Guanine + 2-Deoxy-D-ribose 1-phosphate (R01969, EC 2.4.2.1). Catalysed by purine-nucleoside phosphorylase: deoD.
Tetrahydrofolate <=> 10-Formyltetrahydrofolate. L-Methionyl-tRNA + 10-Formyltetrahydrofolate <=> Tetrahydrofolate + N-Formylmethionyl-tRNA (R03940, EC 2.1.2.9). Catalysed by methionyl-tRNA formyltransferase: fmt (ACM0IS_02100).
Adenosine <=> Adenine. Adenosine + Orthophosphate <=> Adenine + alpha-D-Ribose 1-phosphate (R01561, EC 2.4.2.1). Catalysed by purine-nucleoside phosphorylase: deoD.
dATP <=> dADP. dATP + Pyruvate <=> dADP + Phosphoenolpyruvate (R01138, EC 2.7.1.40). Catalysed by pyruvate kinase: pyk.
Deoxyadenosine <=> Adenine. Deoxyadenosine + Orthophosphate <=> Adenine + 2-Deoxy-D-ribose 1-phosphate (R02557, EC 2.4.2.1). Catalysed by purine-nucleoside phosphorylase: deoD.
Hypoxanthine <=> Deoxyinosine. Deoxyinosine + Orthophosphate <=> Hypoxanthine + 2-Deoxy-D-ribose 1-phosphate (R02748, EC 2.4.2.1). Catalysed by purine-nucleoside phosphorylase: deoD.
IMP <=> Hypoxanthine. IMP + Diphosphate <=> Hypoxanthine + 5-Phospho-alpha-D-ribose 1-diphosphate (R01132, EC 2.4.2.8). Catalysed by hypoxanthine phosphoribosyltransferase: hpt.
D-Fructose 1-phosphate <=> Glycerone phosphate. D-Fructose 1-phosphate <=> Glycerone phosphate + D-Glyceraldehyde (R02568, EC 4.1.2.13). Catalysed by fructose-bisphosphate aldolase, class II: fba.
Cytidine <=> Uridine. Cytidine + H2O <=> Uridine + Ammonia (R01878, EC 3.5.4.5). Catalysed by cytidine deaminase: cdd (ACM0IS_02970).
CDP <=> CMP. ATP + CMP <=> ADP + CDP (R00512, EC 2.7.4.25). Catalysed by CMP/dCMP kinase: cmk (ACM0IS_03150).
dUDP <=> dUMP. ATP + dUMP <=> ADP + dUDP (R02098, EC 2.7.4.9). Catalysed by dTMP kinase: tmk.
L-Serine <=> 5,10-Methylenetetrahydromethanopterin. L-Serine + 5,6,7,8-Tetrahydromethanopterin <=> 5,10-Methylenetetrahydromethanopterin + Glycine + H2O (R09099, EC 2.1.2.1). Catalysed by glycine hydroxymethyltransferase: glyA.
UMP <=> Uracil. UMP + Diphosphate <=> Uracil + 5-Phospho-alpha-D-ribose 1-diphosphate (R00966, EC 2.4.2.9). Catalysed by uracil phosphoribosyltransferase: upp (ACM0IS_00635).
Nicotinate D-ribonucleoside <=> Nicotinate. Nicotinate D-ribonucleoside + Orthophosphate <=> Nicotinate + alpha-D-Ribose 1-phosphate + H+ (R02295, EC 2.4.2.1). Catalysed by purine-nucleoside phosphorylase: deoD.
dGDP <=> dGTP. dGTP + Pyruvate <=> dGDP + Phosphoenolpyruvate (R01858, EC 2.7.1.40). Catalysed by pyruvate kinase: pyk.
dCDP <=> dCMP. ATP + dCMP <=> ADP + dCDP (R01665, EC 2.7.4.25). Catalysed by CMP/dCMP kinase: cmk.
CDP-diacylglycerol <=> Phosphatidylglycerophosphate. CDP-diacylglycerol + sn-Glycerol 3-phosphate <=> CMP + Phosphatidylglycerophosphate (R01801, EC 2.7.8.5). Catalysed by CDP-diacylglycerol---glycerol-3-phosphate 3-phosphatidyltransferase: pgsA (ACM0IS_01810).
Peptide <=> L-Proline. Peptide + H2O <=> L-Proline + Peptide (R00135, EC 3.4.11.5). Catalysed by proline iminopeptidase: pip (ACM0IS_03525).
L-Asparagine <=> L-Aspartate. ATP + L-Aspartate + Ammonia <=> AMP + Diphosphate + L-Asparagine (R00483, EC 6.3.1.1). Catalysed by aspartate--ammonia ligase: asnA (ACM0IS_02915).
Nicotinamide-beta-riboside <=> Nicotinamide. Nicotinamide-beta-riboside + Orthophosphate <=> Nicotinamide + alpha-D-Ribose 1-phosphate (R02294, EC 2.4.2.1). Catalysed by purine-nucleoside phosphorylase: deoD.
Deoxycytidine <=> Deoxyuridine. Deoxycytidine + H2O <=> Deoxyuridine + Ammonia (R02485, EC 3.5.4.5). Catalysed by cytidine deaminase: cdd.
Deoxyuridine <=> Uracil. Deoxyuridine + Orthophosphate <=> Uracil + 2-Deoxy-D-ribose 1-phosphate (R02484, EC 2.4.2.1). Catalysed by purine-nucleoside phosphorylase: deoD.
D-Allose 6-phosphate <=> D-Allulose 6-phosphate (R09030, EC 5.3.1.6). Catalysed by ribose 5-phosphate isomerase B: ACM0IS_03015.
Glutaminyl-tRNA <=> L-Glutamyl-tRNA(Gln). Glutaminyl-tRNA + L-Glutamate + Orthophosphate + ADP <=> L-Glutamyl-tRNA(Gln) + L-Glutamine + ATP + H2O (R03905, EC 6.3.5.7). Catalysed by aspartyl-tRNA(Asn)/glutamyl-tRNA(Gln) amidotransferase subunit B: gatB (ACM0IS_00700).
L-Glutamyl-tRNA(Gln) <=> L-Glutamate. ATP + L-Glutamate + tRNA(Gln) <=> AMP + Diphosphate + L-Glutamyl-tRNA(Gln) (R03651, EC 6.1.1.24). Catalysed by nondiscriminating glutamyl-tRNA synthetase: gltX.
Acyl-[acyl-carrier protein] <=> Acyl phosphate. Acyl-[acyl-carrier protein] + Orthophosphate <=> Acyl phosphate + Acyl-carrier protein (R12240, EC 2.3.1.274). Catalysed by phosphate acyltransferase: plsX (ACM0IS_02805).

## Other genes on the map
atpE (ACM0IS_01625): F-type H+-transporting ATPase subunit c [K02110]
atpH (ACM0IS_01635): F-type H+-transporting ATPase subunit delta [K02113]
atpC (ACM0IS_01655): F-type H+-transporting ATPase subunit epsilon [K02114]
atpG (ACM0IS_01645): F-type H+-transporting ATPase subunit gamma [K02115]

## Modules complete in this genome
Glycolysis, core module involving three-carbon compounds (M00002)
F-type ATPase, prokaryotes and chloroplasts (M00157)
